Cardiolipin Biosynthesis CL(10:0/i-17:0/19:0/19:0) (SMP0181923, PW183615)

Organism: Homo sapiens
Category: Metabolite Pathway / Metabolic

Reactions among these elements:
1. Dihydroxyacetone phosphate + NADH => Glycerol 3-phosphate + NAD; catalysed by Glycerol-3-phosphate dehydrogenase [NAD(+)], cytoplasmic (GPD1)
2. Decanoyl-CoA + Glycerol 3-phosphate => Coenzyme A + LysoPA(10:0/0:0); catalysed by Glycerol-3-phosphate acyltransferase (GPAM), glycerol-3-phosphate acyltransferase
3. LysoPA(10:0/0:0) + Isoheptadecanoyl-CoA => Coenzyme A + PA(10:0/i-17:0); catalysed by 1-Acyl-sn-glycerol-3-phosphate acyltransferase epsilon

Proteins:
Glycerol-3-phosphate dehydrogenase [NAD(+)], cytoplasmic (GPD1, P21695); 1-Acyl-sn-glycerol-3-phosphate acyltransferase epsilon (AGPAT5, Q9NUQ2); Phosphatidate cytidylyltransferase 2 (CDS2, O95674); CDP-diacylglycerol--glycerol-3-phosphate 3-phosphatidyltransferase, mitochondrial (PGS1, Q32NB8); Phosphatidylglycerophosphatase and protein-tyrosine phosphatase 1 (PTPMT1, Q8WUK0); Cardiolipin synthase (CRLS1, Q9UJA2); Glycerol-3-phosphate acyltransferase

Genes in the diagram:
GPAM

Metabolites:
CDP-DG(19:0/19:0); Coenzyme A; Cytidine monophosphate; Cytidine triphosphate; Decanoyl-CoA; Dihydroxyacetone phosphate; Glycerol 3-phosphate; Hydrogen Ion; Isoheptadecanoyl-CoA; LysoPA(10:0/0:0); NAD; NADH; PA(10:0/i-17:0); PG(16:0/16:0); Phosphate; Pyrophosphate; Water

Summary:
Cardiolipin (CL) is an important component of the inner mitochondrial membrane where it constitutes about 20% of the total lipid composition. It is essential for the optimal function of numerous enzymes that are involved in mitochondrial energy metabolism (Wikipedia). Cardiolipin biosynthesis occurs mainly in the mitochondria, but there also exists an alternative synthesis route for CDP-diacylglycerol that takes place in the endoplasmic reticulum. This second route may supplement this pathway. All membrane-localized enzymes are coloured dark green in the image. First, dihydroxyacetone phosphate (or glycerone phosphate) from glycolysis is used by the cytosolic enzyme glycerol-3-phosphate dehydrogenase [NAD(+)] to synthesize sn-glycerol 3-phosphate. Second, the mitochondrial outer membrane enzyme glycerol-3-phosphate acyltransferase esterifies an acyl-group to the sn-1 position of sn-glycerol 3-phosphate to form 1-acyl-sn-glycerol 3-phosphate (lysophosphatidic acid or LPA). Third, the enzyme 1-acyl-sn-glycerol-3-phosphate acyltransferase converts LPA into phosphatidic acid (PA or 1,2-diacyl-sn-glycerol 3-phosphate) by esterifying an acyl-group to the sn-2 position of the glycerol backbone. PA is then transferred to the inner mitochondrial membrane to continue cardiolipin synthesis. Fourth, magnesium-dependent phosphatidate cytidylyltransferase catalyzes the conversion of PA into CDP-diacylglycerol. Fifth, CDP-diacylglycerol--glycerol-3-phosphate 3-phosphatidyltransferase synthesizes phosphatidylglycerophosphate (PGP). Sixth, phosphatidylglycerophosphatase and protein-tyrosine phosphatase dephosphorylates PGP to form phosphatidylglycerol (PG). Last, cardiolipin synthase catalyzes the synthesis of cardiolipin by transferring a phosphatidyl group from a second CDP-diacylglycerol to PG. It requires a divalent metal cation cofactor.

References:
PMID 16678169, PMID 21173190, PMID 22409430, PMID 18238778, PMID 24549054, PMID 7772607, PMID 14702039, PMID 17974005